One subsystem of Path2Models BMID000000142208, a genome-scale metabolic model of Streptococcus suis SC070731: 2 reactions and 1 gene.
The model assigns no subsystems; reactions are grouped by the KEGG pathway of their KEGG reaction, so a group may be only a fragment of its pathway. Arrows are two-way because the pipeline did not curate directions.

- H(+) + UDP + beta-D-GalNAc-(1->4)-[alpha-Neu5Ac-(2->3)]-beta-D-Gal-(1->4)-beta-D-Glc-(1<->1')-Cer <=> UDP-N-acetyl-alpha-D-galactosamine + alpha-N-acetylneuraminyl-(2->3)-alpha-D-galactosyl-(1->4)-beta-D-glucosyl-(1<->1)-ceramide in the intracellular. (N-Acetylneuraminyl)-galactosylglucosylceramide N-acetylgalactosaminyltransferase (EC 2.4.1.165, 2.4.1.92), encoded by NJAUSS_0693.
- H2O + beta-D-GalNAc-(1->4)-[alpha-Neu5Ac-(2->3)]-beta-D-Gal-(1->4)-beta-D-Glc-(1<->1')-Cer <=> N-acetyl-D-galactosamine + alpha-N-acetylneuraminyl-(2->3)-alpha-D-galactosyl-(1->4)-beta-D-glucosyl-(1<->1)-ceramide in the intracellular. N-Acetyl-D-galactosaminyl-(N-acetylneuraminyl)-D-galactosyl-D- glucosylceramide N-acetylhexosaminohydrolase (EC 3.2.1.52), encoded by NJAUSS_0693.

Subsystem: Glycosphingolipid biosynthesis - ganglio series